Cyanoamino acid metabolism - Yersinia pestis Pestoides F (biovar Antiqua)
KEGG pathway ypp00460
Organism: Yersinia pestis Pestoides F (biovar Antiqua) (Prokaryotes > Bacteria > Enterobacteria > Yersinia)
Genes are placed on KEGG's reference pathway by orthology. The organism may not use every step.
Class: Metabolism > Metabolism of other amino acids

Reactions:
  L-Aspartate => L-Asparagine. ATP + L-Aspartate + Ammonia <=> AMP + Diphosphate + L-Asparagine (R00483, EC 6.3.1.1). Catalysed by aspartate--ammonia ligase: YPDSF_3902.
  L-Asparagine => L-Aspartate. L-Asparagine + H2O <=> L-Aspartate + Ammonia (R00485, EC 3.5.1.1). Catalysed by L-asparaginase: YPDSF_0973, YPDSF_2309.
  3-Cyano-L-alanine => gamma-Glutamyl-beta-cyanoalanine. 3-Cyano-L-alanine + L-Glutamate <=> gamma-Glutamyl-beta-cyanoalanine + H2O (R03970, EC 2.3.2.2). Catalysed by gamma-glutamyltranspeptidase / glutathione hydrolase: YPDSF_2831.
  3-Aminopropiononitrile => gamma-Glutamyl-beta-aminopropiononitrile. 3-Aminopropiononitrile + L-Glutamate <=> gamma-Glutamyl-beta-aminopropiononitrile + H2O (R03971, EC 2.3.2.2). Catalysed by gamma-glutamyltranspeptidase / glutathione hydrolase: YPDSF_2831.
  Dhurrin => (S)-4-Hydroxymandelonitrile. Dhurrin + H2O <=> (S)-4-Hydroxymandelonitrile + beta-D-Glucose (R10035, EC 3.2.1.21). Catalysed by beta-glucosidase: YPDSF_0401, YPDSF_2692.
  Glycine <=> L-Serine. 5,10-Methylenetetrahydrofolate + Glycine + H2O <=> Tetrahydrofolate + L-Serine (R00945, EC 2.1.2.1). Catalysed by glycine hydroxymethyltransferase: YPDSF_2251.
  Prunasin => Mandelonitrile. Prunasin + H2O <=> Mandelonitrile + D-Glucose (R02558, EC 3.2.1.21). Catalysed by beta-glucosidase: YPDSF_0401, YPDSF_2692.
  Amygdalin => Prunasin. Prunasin + D-Glucose <=> Amygdalin + H2O (R02985, EC 3.2.1.21). Catalysed by beta-glucosidase: YPDSF_0401, YPDSF_2692.
  Lotaustralin => (2R)-2-Hydroxy-2-methylbutanenitrile. Lotaustralin + H2O <=> (2R)-2-Hydroxy-2-methylbutanenitrile + beta-D-Glucose (R10039, EC 3.2.1.21). Catalysed by beta-glucosidase: YPDSF_0401, YPDSF_2692.
  Linamarin => Acetone cyanohydrin. Linamarin + H2O <=> Acetone cyanohydrin + beta-D-Glucose (R10040, EC 3.2.1.21). Catalysed by beta-glucosidase: YPDSF_0401, YPDSF_2692.
